Cardiolipin Biosynthesis CL(18:2(9Z,12Z)/20:5(5Z,8Z,11Z,14Z,17Z)/22:5(4Z,7Z,10Z,13Z,16Z)/18:1(9Z)) (PW302198)

Organism: Mus musculus
Category: Metabolic
Propagated by homology from PW220150

Summary:
Cardiolipin (CL) is an important component of the inner mitochondrial membrane where it constitutes about 20% of the total lipid composition. It is essential for the optimal function of numerous enzymes that are involved in mitochondrial energy metabolism (Wikipedia). Cardiolipin biosynthesis occurs mainly in the mitochondria, but there also exists an alternative synthesis route for CDP-diacylglycerol that takes place in the endoplasmic reticulum. This second route may supplement this pathway. All membrane-localized enzymes are coloured dark green in the image. First, dihydroxyacetone phosphate (or glycerone phosphate) from glycolysis is used by the cytosolic enzyme glycerol-3-phosphate dehydrogenase [NAD(+)] to synthesize sn-glycerol 3-phosphate. Second, the mitochondrial outer membrane enzyme glycerol-3-phosphate acyltransferase esterifies an acyl-group to the sn-1 position of sn-glycerol 3-phosphate to form 1-acyl-sn-glycerol 3-phosphate (lysophosphatidic acid or LPA). Third, the enzyme 1-acyl-sn-glycerol-3-phosphate acyltransferase converts LPA into phosphatidic acid (PA or 1,2-diacyl-sn-glycerol 3-phosphate) by esterifying an acyl-group to the sn-2 position of the glycerol backbone. PA is then transferred to the inner mitochondrial membrane to continue cardiolipin synthesis. Fourth, magnesium-dependent phosphatidate cytidylyltransferase catalyzes the conversion of PA into CDP-diacylglycerol. Fifth, CDP-diacylglycerol--glycerol-3-phosphate 3-phosphatidyltransferase synthesizes phosphatidylglycerophosphate (PGP). Sixth, phosphatidylglycerophosphatase and protein-tyrosine phosphatase dephosphorylates PGP to form phosphatidylglycerol (PG). Last, cardiolipin synthase catalyzes the synthesis of cardiolipin by transferring a phosphatidyl group from a second CDP-diacylglycerol to PG. It requires a divalent metal cation cofactor.

Reactions among these elements:
1. Dihydroxyacetone phosphate + NADH => Glycerol 3-phosphate + NAD; catalysed by Glycerol-3-phosphate dehydrogenase [NAD(+)], cytoplasmic (Gpd1)
2. CDP-DG(18:2(9Z,12Z)/20:5(5Z,8Z,11Z,14Z,17Z)) + Glycerol 3-phosphate => PGP(18:2(9Z,12Z)/20:5(5Z,8Z,11Z,14Z,17Z)) + Cytidine monophosphate; catalysed by CDP-diacylglycerol--glycerol-3-phosphate 3-phosphatidyltransferase, mitochondrial
3. Linoleoyl-CoA + Glycerol 3-phosphate => Coenzyme A + LysoPA(18:2(9Z,12Z)/0:0); catalysed by Glycerol-3-phosphate acyltransferase (Gpam), glycerol-3-phosphate acyltransferase
4. LysoPA(18:2(9Z,12Z)/0:0) + Eicosapentaenoyl-CoA => Coenzyme A + PA(18:2(9Z,12Z)/20:5(5Z,8Z,11Z,14Z,17Z)); catalysed by 1-Acyl-sn-glycerol-3-phosphate acyltransferase epsilon

Proteins:
Glycerol-3-phosphate dehydrogenase [NAD(+)], cytoplasmic (Gpd1, P13707); Glycerol-3-phosphate dehydrogenase [NAD(+)], cytoplasmic (Gpd1, Q5DTS5); 1-Acyl-sn-glycerol-3-phosphate acyltransferase epsilon (Agpat5, Q9D1E8); 1-acyl-sn-glycerol-3-phosphate acyltransferase epsilon (Agpat5, Q8CGN6); Phosphatidate cytidylyltransferase 2 (Cds2, Q99L43); Phosphatidate cytidylyltransferase 2 (Cds2, Q6NSU1); CDP-diacylglycerol--glycerol-3-phosphate 3-phosphatidyltransferase, mitochondrial (Pgs1, Q8BHF7); CDP-diacylglycerol--glycerol-3-phosphate 3-phosphatidyltransferase, mitochondrial (Pgs1, Q8R4R7); Phosphatidylglycerophosphatase and protein-tyrosine phosphatase 1 (Ptpmt1, Q66GT5); Phosphatidylglycerophosphatase and protein-tyrosine phosphatase 1 (Ptpmt1, Q9D622); Glycerol-3-phosphate acyltransferase; Cardiolipin synthase

Genes in the diagram:
Gpam, Crls1

Metabolites:
CDP-DG(18:2(9Z,12Z)/20:5(5Z,8Z,11Z,14Z,17Z)); CDP-DG(22:5(4Z,7Z,10Z,13Z,16Z)/18:1(9Z)); Coenzyme A; Cytidine monophosphate; Cytidine triphosphate; Dihydroxyacetone phosphate; Eicosapentaenoyl-CoA; Glycerol 3-phosphate; Hydrogen Ion; Linoleoyl-CoA; LysoPA(18:2(9Z,12Z)/0:0); NAD; NADH; PA(18:2(9Z,12Z)/20:5(5Z,8Z,11Z,14Z,17Z)); PG(16:0/16:0); PGP(18:2(9Z,12Z)/20:5(5Z,8Z,11Z,14Z,17Z)); Phosphate; Pyrophosphate; Water